D-Alanine metabolism in Campylobacter jejuni subsp. jejuni (strain S3)
Subsystem of Path2Models BMID000000142668, a genome-scale metabolic model of Campylobacter jejuni subsp. jejuni (strain S3). It holds 2 reactions and 2 genes.
The model assigns no subsystems; reactions are grouped by the KEGG pathway of their KEGG reaction, so a group may be only a fragment of its pathway. Arrows are two-way because the pipeline did not curate directions.

reaction | equation | compartment | EC | gene rule | PMID
MNXR614_i: D-alanine:D-alanine ligase (ADP-forming) | H(+) + D-alanyl-D-alanine + ADP + phosphate ⇌ 2 D-alanine zwitterion + ATP | intracellular | 6.3.2.4 | CJS3_0846 | -
MNXR626_i: alanine racemase | D-alanine zwitterion ⇌ L-alanine zwitterion | intracellular | 5.1.1.1 | CJS3_0946 | -